SRR9275060.asm1 (Gibbons-Lab/2021_microbiome_course_data): Glyoxylate Metabolism
Organism: an organism or community that the file does not name
5 reactions and 4 genes.
The model file names no subsystems; reactions are grouped by the subsystem or pathway that their identifiers have in BiGG, VMH, KEGG or MetaCyc, so a group may be only a fragment of its pathway.

1. 4HGLSD, EC 1.2.1.88
   L 4 Hydroxyglutamate semialdehyde + H2O + NAD+ <=> L erythro 4 Hydroxyglutamate + 2 H+ + NADH  (cytosol)
   Genes: k141_180_31

2. Dehydroglycine Hydratase
   Dehydroglycine + H2O + H+ => Glyoxylate + Ammonium  (cytosol)
   Genes: none (spontaneous)

3. Glycolate dehydrogenase (NAD), EC 1.1.1.26, 1.1.1.29, 1.1.1.79
   Glyoxylate + H+ + NADH => Glycolate + NAD+  (cytosol)
   Genes: k141_143_65 or k141_24_14

4. Glycolate dehydrogenase (NADP), EC 1.1.1.79
   Glyoxylate + H+ + NADPH => Glycolate + NADP+  (cytosol)
   Genes: k141_143_65

5. Glycerate kinase, EC 2.7.1.31
   ATP + (R)-Glycerate => 3-Phospho-D-glycerate + ADP + H+  (cytosol)
   Genes: k141_69_18

Genes: k141_180_31, k141_69_18, k141_143_65, k141_24_14